Amino sugar and nucleotide sugar metabolism in Bacillus amyloliquefaciens subsp. plantarum AS43.3
Subsystem of Path2Models BMID000000142690, a genome-scale metabolic model of Bacillus amyloliquefaciens subsp. plantarum AS43.3. It holds 37 reactions and 41 genes.
The model assigns no subsystems; reactions are grouped by the KEGG pathway of their KEGG reaction, so a group may be only a fragment of its pathway. Arrows are two-way because the pipeline did not curate directions.

reaction | equation | compartment | EC | gene rule | PMID
MNXR37123_i: UTP:alpha-D-glucose-1-phosphate uridylyltransferase | H(+) + diphosphate(3-) + UDP-D-glucose(2-) <-> H(+) + UTP (3-) + alpha-D-glucose 1-phosphate(2-) | intracellular | 2.7.7.9 | B938_09470 or B938_16850 | -
MNXR34277_i: alpha-D-Glucose 1-phosphate 1,6-phosphomutase | alpha-D-glucose 6-phosphate(2-) <-> alpha-D-glucose 1-phosphate(2-) | intracellular | 5.4.2.10, 5.4.2.2, 5.4.2.5, 5.4.2.6, 5.4.2.8 | B938_04570 | -
MNXR56013_i: UDP-glucose:alpha-D-galactose-1-phosphate uridylyltransferase | alpha-D-galactose 1-phosphate(2-) + UDP-D-glucose(2-) <-> alpha-D-glucose 1-phosphate(2-) + UDP-alpha-D-galactose | intracellular | 2.7.7.12 | B938_06185 or B938_18160 | -
MNXR33817_i: CTP:alpha-D-glucose-1-phosphate cytidylyltransferase | H(+) + diphosphate(3-) + CDP-D-glucose(2-) <-> H(+) + CTP(3-) + alpha-D-glucose 1-phosphate(2-) | intracellular | 2.7.7.33 | B938_03565 | -
MNXR55998_i: UDP-glucose 4-epimerase | UDP-D-glucose(2-) <-> UDP-alpha-D-galactose | intracellular | 5.1.3.2 | B938_06190 or B938_15995 or B938_18485 | -
MNXR55540_i: UTP:alpha-D-galactose-1-phosphate uridylyltransferase | H(+) + diphosphate(3-) + UDP-alpha-D-galactose <-> H(+) + UTP (3-) + alpha-D-galactose 1-phosphate(2-) | intracellular | 2.7.7.10 | B938_06185 or B938_18160 | -
MNXR32659_i: ATP:D-galactose 1-phosphotransferase | H(+) + alpha-D-galactose 1-phosphate(2-) + ADP <-> ATP + D-galactopyranose | intracellular | 2.7.1.6 | B938_06195 | -
MNXR5200_i: UTP:N-acetyl-alpha-D-glucosamine-1-phosphate uridylyltransferase | H(+) + diphosphate(3-) + UDP-N-acetyl-alpha-D-glucosamine(2-) <-> H(+) + UTP (3-) + N-acetyl-alpha-D-glucosamine 1-phosphate(2-) | intracellular | 2.7.7.23 | B938_00260 | -
MNXR2417_i: Acetyl-CoA:D-glucosamine-1-phosphate N-acetyltransferase | H(+) + CoA + N-acetyl-alpha-D-glucosamine 1-phosphate(2-) <-> acetyl-CoA(4-) + alpha-D-glucosamine 1-phosphate(1-) | intracellular | 2.3.1.157 | B938_00260 | -
MNXR375_i: acetyl-CoA:D-glucosamine-6-phosphate N-acetyltransferase | H(+) + CoA + N-acetyl-D-glucosamine 6-phosphate <-> acetyl-CoA(4-) + 2-ammonio-2-deoxy-D-glucopyranose 6-phosphate(1-) | intracellular | 2.3.1.4 | B938_16540 | -
MNXR37162_i: L-glutamine:D-fructose-6-phosphate isomerase (deaminating) | L-glutamine zwitterion + beta-D-fructofuranose 6-phosphate(2-) <-> 2-ammonio-2-deoxy-D-glucopyranose 6-phosphate(1-) + L-glutamate | intracellular | 2.6.1.16 | B938_00940 or B938_04730 or B938_16545 | -
MNXR37125_i: D-glucosamine-6-phosphate aminohydrolase (ketol isomerizing) | H2O + 2-ammonio-2-deoxy-D-glucopyranose 6-phosphate(1-) <-> NH4(+) + beta-D-fructofuranose 6-phosphate(2-) | intracellular | 3.5.99.6 | B938_16545 or B938_04730 or B938_00940 | -
MNXR35757_i: alpha-D-Glucose 6-phosphate ketol-isomerase | beta-D-fructofuranose 6-phosphate(2-) <-> alpha-D-glucose 6-phosphate(2-) | intracellular | 5.3.1.9 | B938_14535 | -
MNXR15133_i: Protein-N(pai)-phosphohistidine:sugar N(pai)-phosphotransferase | 2 H(+) + alpha-D-glucose 6-phosphate(2-) + Protein histidine <-> D-glucopyranose + Protein N(pi)-phospho-L-histidine | intracellular | 2.7.1.69 | B938_10535 | -
MNXR18215_i: Protein-N(pai)-phosphohistidine:sugar N(pai)-phosphotransferase | 2 H(+) + N-acetyl-beta-muramate 6-phosphate + Protein histidine <-> N-acetylmuramate + Protein N(pi)-phospho-L-histidine | intracellular | 2.7.1.69 | B938_10535 | -
MNXR15098_i: Protein-N(pai)-phosphohistidine:sugar N(pai)-phosphotransferase | 2 H(+) + 2-ammonio-2-deoxy-D-glucopyranose 6-phosphate(1-) + Protein histidine <-> 2-ammonio-2-deoxy-D-glucopyranose + Protein N(pi)-phospho-L-histidine | intracellular | 2.7.1.69 | B938_07120 | -
MNXR15961_i: Protein-N(pai)-phosphohistidine:sugar N(pai)-phosphotransferase | 2 H(+) + N-acetyl-D-glucosamine 6-phosphate + Protein histidine <-> N-acetyl-D-glucosamine + Protein N(pi)-phospho-L-histidine | intracellular | 2.7.1.69 | B938_03790 | -
MNXR14890_i: ATP:alpha-D-glucose 6-phosphotransferase | H(+) + alpha-D-glucose 6-phosphate(2-) + ADP <-> ATP + alpha-D-glucose | intracellular | 2.7.1.1, 2.7.1.2 | B938_11975 | -
MNXR14977_i: Polyphosphate:D-glucose 6-phosphotransferase | an oligophosphate + alpha-D-glucose <-> an oligophosphate + alpha-D-glucose 6-phosphate(2-) | intracellular | 2.7.1.63 | B938_11975 | -
MNXR35952_i: ATP:D-fructose 6-phosphotransferase | H(+) + ADP + beta-D-fructofuranose 6-phosphate(2-) <-> beta-D-fructofuranose + ATP | intracellular | 2.7.1.1, 2.7.1.4 | B938_03000 or B938_18395 | -
MNXR35641_i: D-mannose-6-phosphate aldose-ketose-isomerase | beta-D-fructofuranose 6-phosphate(2-) <-> D-mannopyranose 6-phosphate(2-) | intracellular | 5.3.1.8 | B938_12500 or B938_16900 or B938_18400 | -
MNXR542_i: N-Acetyl-D-glucosamine-6-phosphate amidohydrolase | H2O + N-acetyl-D-glucosamine 6-phosphate <-> acetate + 2-ammonio-2-deoxy-D-glucopyranose 6-phosphate(1-) | intracellular | 3.5.1.25 | B938_16540 | -
MNXR4183_i: D-Glucosamine 1-phosphate 1,6-phosphomutase | alpha-D-glucosamine 1-phosphate(1-) <-> 2-ammonio-2-deoxy-D-glucopyranose 6-phosphate(1-) | intracellular | 5.4.2.10, 5.4.2.2 | B938_00935 | -
MNXR55977_i: UDP-N-acetyl-D-glucosamine 2-epimerase | H2O + UDP-N-acetyl-alpha-D-glucosamine(2-) <-> H(+) + UDP + N-acetyl-alpha-D-mannosamine | intracellular | 3.2.1.-, 3.2.1.183, 5.1.3.14 | B938_16845 | -
MNXR59284_i: phosphoenolpyruvate:N-acetyl-D-mannosamine C-(1-carboxyvinyl)transferase (phosphate-hydrolysing, 2-carboxy-2-oxoethyl-forming) | H2O + N-acetyl-alpha-D-mannosamine + phosphoenolpyruvate <-> N-acetylneuraminate + phosphate | intracellular | 2.5.1.56, 4.1.3.19 | B938_17995 | -
MNXR55976_i: UDP-N-acetyl-D-glucosamine 2-epimerase | UDP-N-acetyl-alpha-D-glucosamine(2-) <-> UDP-N-acetyl-alpha-D-mannosamine | intracellular | 5.1.3.14 | B938_16845 | -
MNXR55980_i: Phosphoenolpyruvate:UDP-N-acetyl-D-glucosamine 1-carboxyvinyl-transferase | UDP-N-acetyl-alpha-D-glucosamine(2-) + phosphoenolpyruvate <-> UDP-N-acetyl-3-O-(1-carboxylatovinyl)-alpha-D-glucosamine + phosphate | intracellular | 2.5.1.7 | B938_17410 or B938_17580 | -
MNXR56251_i: UDP-N-acetylmuramate:NADP+ oxidoreductase | H(+) + NADH(2-) + UDP-N-acetyl-3-O-(1-carboxylatovinyl)-alpha-D-glucosamine <-> UDP-N-acetyl-alpha-D-muramate + NAD(+) | intracellular | 1.1.1.158 | B938_07835 | -
MNXR24865_i: UDP-glucose:NAD+ 6-oxidoreductase | H2O + UDP-D-glucose(2-) + 2 NAD(+) <-> 3 H(+) + 2 NADH(2-) + UDP-alpha-D-glucuronate(3-) | intracellular | 1.1.1.22 | B938_16805 or B938_17150 | -
MNXR56579_i: UDP-N-acetyl-D-glucosamine:NAD+ 6-oxidoreductase | H2O + UDP-N-acetyl-alpha-D-glucosamine(2-) + 2 NAD(+) <-> 3 H(+) + 2 NADH(2-) + UDP-N-2-acetamido-2-deoxy-alpha-D-glucuronate | intracellular | 1.1.1.136 | B938_16005 | -
MNXR55988_i: UDP-N-acetylmuramate:NADP+ oxidoreductase | H(+) + UDP-N-acetyl-3-O-(1-carboxylatovinyl)-alpha-D-glucosamine + NADPH <-> NADP(+) + UDP-N-acetyl-alpha-D-muramate | intracellular | 1.1.1.158 | B938_07835 | -
MNXR393_i: N-acetylmuramate 6-phosphate hydro-lyase (N-acetyl-D-glucosamine 6-phosphate forming) | (R)-lactate + N-acetyl-D-glucosamine 6-phosphate <-> N-acetyl-beta-muramate 6-phosphate + H2O | intracellular | 4.2.1.126 | B938_00895 | -
MNXR15051_i: CDPglucose 4,6-hydro-lyase | CDP-4-dehydro-6-deoxy-D-glucose(2-) + H2O <-> CDP-D-glucose(2-) | intracellular | 4.2.1.45 | B938_03570 | -
MNXR54955_i: phosphoenolpyruvate:N-acetyl-D-mannosamine-6-phosphate C-(1-carboxyvinyl)transferase (phosphate-hydrolysing, 2-carboxy-2-oxoethyl-forming) | N-acetyl-D-mannosamine-6-phosphate + H2O + phosphoenolpyruvate <-> N-acetylneuraminate-9-phosphate + phosphate | intracellular | 2.5.1.56, 2.5.1.57 | B938_17995 | -
MNXR14817_i: D-xylose xylohydrolase | H2O + 1,4-beta-D-Xylan <-> D-xylose + 1,4-beta-D-Xylan | intracellular | 3.2.1.37 | B938_08985 | -
MNXR59409_i: Chitosan N-acetylglucosaminohydrolase | H2O + chitosan <-> D-glucosaminide + chitosan | intracellular | 3.2.1.132 | B938_15235 | -
MNXR14886_i: alpha-L-arabinan arabinofuranohydrolase | H2O + Arabinan <-> L-arabinopyranose + Arabinan | intracellular | 3.2.1.55 | B938_09390 or B938_13215 or B938_13325 | -